Pathway: Metabolic pathways - Harpegnathos saltator (Jerdon's jumping ant) (part 4 of 9)
KEGG pathway hst01100
Organism: Harpegnathos saltator (Jerdon's jumping ant) (Eukaryotes > Animals > Insects > Hymenoptera)
The steps and any description are KEGG's general ones. This genome's genes are matched to them by orthology.

[N-glycan precursor biosynthesis (module M00055, partly present)]
Step 7: (GlcNAc)2 (Man)4 (PP-Dol)1 <=> (GlcNAc)2 (Man)5 (PP-Dol)1. G10526 + GDP-D-mannose <=> G00006 + GDP (R06128, EC 2.4.1.131). Catalysed by alpha-1,2-mannosyltransferase: Alg11.
Step 8: (GlcNAc)2 (Man)5 (PP-Dol)1 <=> (GlcNAc)2 (Man)6 (PP-Dol)1. Dolichyl phosphate D-mannose + G00006 <=> Dolichyl phosphate + G10595 (R06258, EC 2.4.1.258). Catalysed by alpha-1,3-mannosyltransferase: Alg3 (105182205).
Step 9: (GlcNAc)2 (Man)6 (PP-Dol)1 <=> (GlcNAc)2 (Man)7 (PP-Dol)1. Dolichyl phosphate D-mannose + G10595 <=> Dolichyl phosphate + G10596 (R06259, EC 2.4.1.259). Catalysed by alpha-1,2-mannosyltransferase: Alg9 (105191785).
Step 10: (GlcNAc)2 (Man)7 (PP-Dol)1 <=> (GlcNAc)2 (Man)8 (PP-Dol)1. Dolichyl phosphate D-mannose + G10596 <=> Dolichyl phosphate + G10597 (R06260, EC 2.4.1.260). Catalysed by alpha-1,6-mannosyltransferase: Alg12 (105191684).
Step 11: (GlcNAc)2 (Man)8 (PP-Dol)1 <=> (GlcNAc)2 (Man)9 (PP-Dol)1. Dolichyl phosphate D-mannose + G10597 <=> Dolichyl phosphate + G00007 (R06261, EC 2.4.1.261). Catalysed by alpha-1,2-mannosyltransferase: Alg9.
Step 12: From the substrate of step 1: Dolichyl phosphate <=> Dolichyl beta-D-glucosyl phosphate. UDP-glucose + Dolichyl phosphate <=> UDP + Dolichyl beta-D-glucosyl phosphate (R01005, EC 2.4.1.117). Catalysed by dolichyl-phosphate beta-glucosyltransferase: wol (105189751).
Step 13: Dolichyl beta-D-glucosyl phosphate + (GlcNAc)2 (Man)9 (PP-Dol)1 <=> (Glc)1 (GlcNAc)2 (Man)9 (PP-Dol)1. Dolichyl D-glucosyl phosphate + G00007 <=> Dolichyl phosphate + G10598 (R06262, EC 2.4.1.267). Catalysed by alpha-1,3-glucosyltransferase: gny (105184276).
Step 14: (Glc)1 (GlcNAc)2 (Man)9 (PP-Dol)1 <=> (Glc)2 (GlcNAc)2 (Man)9 (PP-Dol)1. Dolichyl D-glucosyl phosphate + G10598 <=> Dolichyl phosphate + G10599 (R06263, EC 2.4.1.265). Catalysed by alpha-1,3-glucosyltransferase: xit (105186694).
Step 15: (Glc)2 (GlcNAc)2 (Man)9 (PP-Dol)1 <=> (Glc)3 (GlcNAc)2 (Man)9 (PP-Dol)1. Dolichyl D-glucosyl phosphate + G10599 <=> Dolichyl phosphate + G00008 (R06264, EC 2.4.1.256). Catalysed by alpha-1,2-glucosyltransferase: Alg10 (105188845).

[Lysine degradation, lysine => saccharopine => acetoacetyl-CoA (module M00032, partly present)]
Step 1: L-Lysine <=> N6-(L-1,3-Dicarboxypropyl)-L-lysine. N6-(L-1,3-Dicarboxypropyl)-L-lysine + NADP+ + H2O <=> L-Lysine + 2-Oxoglutarate + NADPH + H+ (R00716, EC 1.5.1.8). Catalysed by alpha-aminoadipic semialdehyde synthase: LKRSDH (105187630).
Step 2: N6-(L-1,3-Dicarboxypropyl)-L-lysine <=> L-2-Aminoadipate 6-semialdehyde. N6-(L-1,3-Dicarboxypropyl)-L-lysine + NAD+ + H2O <=> L-Glutamate + L-2-Aminoadipate 6-semialdehyde + NADH + H+ (R02313, EC 1.5.1.9). Catalysed by alpha-aminoadipic semialdehyde synthase: LKRSDH.
Step 3: L-2-Aminoadipate 6-semialdehyde <=> L-2-Aminoadipate. L-2-Aminoadipate 6-semialdehyde + NAD+ + H2O <=> L-2-Aminoadipate + NADH + H+ (R03102, EC 1.2.1.31). Catalysed by aldehyde dehydrogenase family 7 member A1: Aldh7A1 (105181543). Alternatively: L-2-Aminoadipate 6-semialdehyde + NADP+ + H2O <=> L-2-Aminoadipate + NADPH + H+ (R03103, EC 1.2.1.31). Catalysed by aldehyde dehydrogenase family 7 member A1: Aldh7A1.
Step 4: L-2-Aminoadipate <=> 2-Oxoadipate. L-2-Aminoadipate + 2-Oxoglutarate <=> 2-Oxoadipate + L-Glutamate (R01939, EC 2.6.1.39). Catalysed by kynurenine/2-aminoadipate aminotransferase: 105188712, 105191261.
Step 5: 2-Oxoadipate + Enzyme N6-(lipoyl)lysine => [Dihydrolipoyllysine-residue succinyltransferase] S-glutaryldihydrolipoyllysine. 2-Oxoadipate + Enzyme N6-(lipoyl)lysine <=> [Dihydrolipoyllysine-residue succinyltransferase] S-glutaryldihydrolipoyllysine + CO2 (R01940, EC 1.2.4.-). Catalysed by 2-oxoadipate dehydrogenase E1 component: 105187265. Alternatively: 2-Oxoadipate + Thiamin diphosphate <=> 4-Carboxy-1-hydroxybutyryl-ThPP + CO2 (R13166, EC 1.2.4.-). Catalysed by 2-oxoadipate dehydrogenase E1 component: 105187265. Then: 4-Carboxy-1-hydroxybutyryl-ThPP + Enzyme N6-(lipoyl)lysine <=> [Dihydrolipoyllysine-residue succinyltransferase] S-glutaryldihydrolipoyllysine + Thiamin diphosphate (R13167, EC 1.2.4.-). Catalysed by 2-oxoadipate dehydrogenase E1 component: 105187265.
Step 6: [Dihydrolipoyllysine-residue succinyltransferase] S-glutaryldihydrolipoyllysine => Glutaryl-CoA. Glutaryl-CoA + Enzyme N6-(dihydrolipoyl)lysine <=> CoA + [Dihydrolipoyllysine-residue succinyltransferase] S-glutaryldihydrolipoyllysine (R02571, EC 2.3.1.61). Catalysed by 2-oxoglutarate dehydrogenase E2 component (dihydrolipoamide succinyltransferase): 105187316.
  Alternative to steps 5-6: 2-Oxoadipate <=> Glutaryl-CoA. 2-Oxoadipate + CoA + NAD+ <=> Glutaryl-CoA + CO2 + NADH + H+ (R01933, EC 1.2.1.-). Catalysed by dihydrolipoyl dehydrogenase: 105181675; 2-oxoglutarate dehydrogenase E2 component (dihydrolipoamide succinyltransferase): 105187316; 2-oxoadipate dehydrogenase E1 component: 105187265.
Step 7: New starting compound: Enzyme N6-(dihydrolipoyl)lysine <=> Enzyme N6-(lipoyl)lysine. Reaction R07618 (105181675), as in step 6 of module M00009.
Step 8: From the product of step 6: Glutaryl-CoA <=> Crotonoyl-CoA. Glutaryl-CoA + Electron-transferring flavoprotein <=> Crotonoyl-CoA + Reduced electron-transferring flavoprotein + CO2 (R02488, EC 1.3.8.6). Catalysed by glutaryl-CoA dehydrogenase: 105183580.
Step 9: Crotonoyl-CoA <=> (S)-3-Hydroxybutanoyl-CoA. Reaction R03026 (Echs1, Mtpalpha), as in step 26 of module M00087.
Step 10: (S)-3-Hydroxybutanoyl-CoA <=> Acetoacetyl-CoA. Reaction R01975. No gene is listed for this step.

[Methionine salvage pathway (module M00034, partly present)]
Step 1: L-Methionine <=> S-Adenosyl-L-methionine. Reaction R00177 (Sam-S), as in step 1 of module M00035.
Step 2: S-Adenosyl-L-methionine <=> S-Adenosylmethioninamine. S-Adenosyl-L-methionine + H+ <=> S-Adenosylmethioninamine + CO2 (R00178, EC 4.1.1.50). Catalysed by S-adenosylmethionine decarboxylase: SamDC (105184216).
Step 3: S-Adenosylmethioninamine <=> 5'-Methylthioadenosine. S-Adenosylmethioninamine + Putrescine <=> 5'-Methylthioadenosine + Spermidine (R01920, EC 2.5.1.16). Catalysed by spermidine synthase: SpdS (105189052).
Step 4: 5'-Methylthioadenosine <=> 5-Methylthio-D-ribose. Reaction R01401. No gene is listed for this step.
Step 5: 5-Methylthio-D-ribose <=> S-Methyl-5-thio-D-ribose 1-phosphate. Reaction R04143. No gene is listed for this step.
  Alternative to steps 4-5: 5'-Methylthioadenosine <=> S-Methyl-5-thio-D-ribose 1-phosphate. 5'-Methylthioadenosine + Orthophosphate <=> Adenine + S-Methyl-5-thio-D-ribose 1-phosphate (R01402, EC 2.4.2.28). Catalysed by 5'-methylthioadenosine phosphorylase: 105186337.
Step 6: S-Methyl-5-thio-D-ribose 1-phosphate <=> S-Methyl-5-thio-D-ribulose 1-phosphate (R04420, EC 5.3.1.23). Catalysed by methylthioribose-1-phosphate isomerase: 105185690.
Step 7: S-Methyl-5-thio-D-ribulose 1-phosphate <=> 2,3-Diketo-5-methylthiopentyl-1-phosphate. S-Methyl-5-thio-D-ribulose 1-phosphate <=> 2,3-Diketo-5-methylthiopentyl-1-phosphate + H2O (R07392, EC 4.2.1.109). Catalysed by methylthioribulose-1-phosphate dehydratase: 105190325.
Step 8: 2,3-Diketo-5-methylthiopentyl-1-phosphate <=> 2-Hydroxy-3-keto-5-methylthiopentenyl-1-phosphate. Reaction R07393. No gene is listed for this step.
Step 9: 2-Hydroxy-3-keto-5-methylthiopentenyl-1-phosphate <=> 1,2-Dihydroxy-5-(methylthio)pent-1-en-3-one. Reaction R07394. No gene is listed for this step.
  Alternative to steps 8-9: 2,3-Diketo-5-methylthiopentyl-1-phosphate <=> 1,2-Dihydroxy-5-(methylthio)pent-1-en-3-one. 2,3-Diketo-5-methylthiopentyl-1-phosphate + H2O <=> 1,2-Dihydroxy-5-(methylthio)pent-1-en-3-one + Orthophosphate (R07395, EC 3.1.3.77). Catalysed by enolase-phosphatase E1: Enoph (105192493).
Step 10: 1,2-Dihydroxy-5-(methylthio)pent-1-en-3-one <=> 4-Methylthio-2-oxobutanoic acid. 1,2-Dihydroxy-5-(methylthio)pent-1-en-3-one + Oxygen <=> 4-Methylthio-2-oxobutanoic acid + Formate (R07364, EC 1.13.11.54). Catalysed by 1,2-dihydroxy-3-keto-5-methylthiopentene dioxygenase: Adi1 (105185016).
Step 11: 4-Methylthio-2-oxobutanoic acid <=> L-Methionine. 4-Methylthio-2-oxobutanoic acid + L-Glutamate <=> L-Methionine + 2-Oxoglutarate (R07396, EC 2.6.1.5). Catalysed by tyrosine aminotransferase: Tat.

[GPI-anchor biosynthesis, core oligosaccharide (module M00065, partly present)]
Step 1: 1-Phosphatidyl-D-myo-inositol <=> (GlcNAc)1 (Ino-P)1. UDP-N-acetyl-D-glucosamine + 1-Phosphatidyl-D-myo-inositol <=> UDP + G00143 (R05916, EC 2.4.1.198). Catalysed by phosphatidylinositol N-acetylglucosaminyltransferase subunit A: PIG-A (105182656); phosphatidylinositol N-acetylglucosaminyltransferase subunit C: PIG-C (105186539); phosphatidylinositol N-acetylglucosaminyltransferase subunit Q: PIG-Q (105182864); phosphatidylinositol N-acetylglucosaminyltransferase subunit P: PIG-P (105185896).
Step 2: (GlcNAc)1 (Ino-P)1 <=> (GlcN)1 (Ino-P)1. G00143 + H2O <=> G00144 + Acetate (R05917, EC 3.5.1.89). Catalysed by N-acetylglucosaminylphosphatidylinositol deacetylase: PIG-L (105188524).
Step 3: (GlcN)1 (Ino-P)1 <=> (GlcN)1 (Ino(acyl)-P)1. G00144 + Palmitoyl-CoA <=> G00145 + CoA (R05918, EC 2.3.-.-). Catalysed by glucosaminylphosphatidylinositol acyltransferase: 105182280.
Step 4: (GlcN)1 (Ino(acyl)-P)1 <=> (GlcN)1 (Ino(acyl)-P)1 (Man)1. Dolichyl phosphate D-mannose + G00145 <=> Dolichyl phosphate + G00146 (R05919, EC 2.4.1.-). Catalysed by GPI mannosyltransferase 1 subunit M: 105189747; GPI mannosyltransferase 1 subunit X: 105182666.
Step 5: (GlcN)1 (Ino(acyl)-P)1 (Man)1 <=> (GlcN)1 (Ino(acyl)-P)1 (Man)2. G00146 + Dolichyl phosphate D-mannose <=> G13128 + Dolichyl phosphate (R12350, EC 2.4.1.-). Catalysed by GPI mannosyltransferase 2: PIG-V (105180931), 105189809.
Step 6: (GlcN)1 (Ino(acyl)-P)1 (Man)2 <=> (GlcN)1 (Ino(acyl)-P)1 (Man)2 (EtN)1 (P)1. G13128 + Phosphatidylethanolamine <=> G00148 + 1,2-Diacyl-sn-glycerol (R12351, EC 2.7.-.-). Catalysed by GPI ethanolamine phosphate transferase 1: 105182258.
Step 7: (GlcN)1 (Ino(acyl)-P)1 (Man)2 (EtN)1 (P)1 <=> (GlcN)1 (Ino(acyl)-P)1 (Man)3 (EtN)1 (P)1. Dolichyl phosphate D-mannose + G00148 <=> Dolichyl phosphate + G00149 (R05922, EC 2.4.1.-). Catalysed by GPI mannosyltransferase 3: PIG-B (109504393).
Step 8: (GlcN)1 (Ino(acyl)-P)1 (Man)3 (EtN)1 (P)1 <=> (GlcN)1 (Ino(acyl)-P)1 (Man)3 (EtN)2 (P)2. Phosphatidylethanolamine + G00149 <=> 1,2-Diacyl-sn-glycerol + G13044 (R08107, EC 2.7.-.-). Catalysed by GPI ethanolamine phosphate transferase 2/3 subunit F: PIG-F (105182321); GPI ethanolamine phosphate transferase 3 subunit O: PIG-O (105185560).
Step 9: (GlcN)1 (Ino(acyl)-P)1 (Man)3 (EtN)2 (P)2 <=> (GlcN)1 (Ino(acyl)-P)1 (Man)3 (EtN)3 (P)3. Phosphatidylethanolamine + G13044 <=> 1,2-Diacyl-sn-glycerol + G13152 (R12702, EC 2.7.-.-). Catalysed by GPI ethanolamine phosphate transferase 2/3 subunit F: PIG-F; ethanolamine phosphate transferase 2 subunit G: PIG-G (105184036).

[Photorespiration (module M00532, partly present)]
Step 1: D-Ribulose 1,5-bisphosphate <=> 2-Phosphoglycolate + 3-Phospho-D-glycerate. Reaction R03140. No gene is listed for this step.
Step 2: 2-Phosphoglycolate <=> Glycolate. 2-Phosphoglycolate + H2O <=> Glycolate + Orthophosphate (R01334, EC 3.1.3.18). Catalysed by phosphoglycolate phosphatase: 105186725.
Step 3: Glycolate + Oxygen <=> Glyoxylate + Hydrogen peroxide (R00475, EC 1.1.3.15). Catalysed by (S)-2-hydroxy-acid oxidase: Hao (105183665), 112590621.
Step 4: Hydrogen peroxide => Oxygen. 2 Hydrogen peroxide <=> Oxygen + 2 H2O (R00009, EC 1.11.1.6). Catalysed by catalase: Cat (105188480).
Step 5: From the product of step 3: Glyoxylate + L-Glutamate <=> 2-Oxoglutarate + Glycine. Glycine + 2-Oxoglutarate <=> Glyoxylate + L-Glutamate (R00372, EC 2.6.1.44). Catalysed by alanine-glyoxylate transaminase / serine-glyoxylate transaminase / serine-pyruvate transaminase: Agxt (105183838).
  Alternative to step 5: Glyoxylate <=> Glycine. L-Alanine + Glyoxylate <=> Pyruvate + Glycine (R00369, EC 2.6.1.44). Catalysed by alanine-glyoxylate transaminase / serine-glyoxylate transaminase / serine-pyruvate transaminase: Agxt.
Step 6: Glycine <=> L-Serine. Reaction R00945 (Shmt), as in step 1 of module M00141.
Step 7: L-Serine + Glyoxylate <=> Hydroxypyruvate + Glycine (R00588, EC 2.6.1.45). Catalysed by alanine-glyoxylate transaminase / serine-glyoxylate transaminase / serine-pyruvate transaminase: Agxt.
Step 8: Hydroxypyruvate <=> D-Glycerate. D-Glycerate + NAD+ <=> Hydroxypyruvate + NADH + H+ (R01388, EC 1.1.1.81). Catalysed by glyoxylate/hydroxypyruvate reductase: 105180819, 105185283. Alternatively: D-Glycerate + NADP+ <=> Hydroxypyruvate + NADPH + H+ (R01392, EC 1.1.1.79, 1.1.1.81). Catalysed by glyoxylate/hydroxypyruvate reductase: 105180819, 105185283.
Step 9: D-Glycerate <=> 3-Phospho-D-glycerate. Reaction R01514. No gene is listed for this step.
Step 10: From the product of step 7: Glycine <=> Ammonia. Reaction R01221 (105191752, 105181675, 105185356, ppl), as in step 4 of module M00621.

[Tetrahydrofolate biosynthesis, GTP => THF (module M00126, partly present)]
Step 1: GTP <=> Formamidopyrimidine nucleoside triphosphate. Reaction R00428 (105181019), as in step 1 of module M00842.
Step 2: Formamidopyrimidine nucleoside triphosphate <=> 2,5-Diaminopyrimidine nucleoside triphosphate. Reaction R05046 (105181019), as in step 2 of module M00842.
Step 3: 2,5-Diaminopyrimidine nucleoside triphosphate <=> 2,5-Diamino-6-(5'-triphosphoryl-3',4'-trihydroxy-2'-oxopentyl)-amino-4-oxopyrimidine. Reaction R05048 (105181019), as in step 3 of module M00842.
Step 4: 2,5-Diamino-6-(5'-triphosphoryl-3',4'-trihydroxy-2'-oxopentyl)-amino-4-oxopyrimidine <=> 7,8-Dihydroneopterin 3'-triphosphate. Reaction R04639 (105181019), as in step 4 of module M00842.
Step 5: 7,8-Dihydroneopterin 3'-triphosphate <=> Dihydroneopterin phosphate. Reaction R04638. No gene is listed for this step.
Step 6: Dihydroneopterin phosphate <=> 7,8-Dihydroneopterin. Reaction R04621. No gene is listed for this step.
  Alternative to steps 5-6: 7,8-Dihydroneopterin 3'-triphosphate <=> 7,8-Dihydroneopterin. 7,8-Dihydroneopterin 3'-triphosphate + 3 H2O <=> 7,8-Dihydroneopterin + 3 Orthophosphate (R04620, EC 3.1.3.1). Catalysed by alkaline phosphatase: 105185030, 105185169, 105188717.
Step 7: 7,8-Dihydroneopterin <=> 6-(Hydroxymethyl)-7,8-dihydropterin. Reaction R03504. No gene is listed for this step.
Step 8: 6-(Hydroxymethyl)-7,8-dihydropterin <=> 6-Hydroxymethyl-7,8-dihydropterin diphosphate. Reaction R03503. No gene is listed for this step.
Step 9: From the product of step 7: 6-(Hydroxymethyl)-7,8-dihydropterin <=> Dihydropteroate. Reaction R03066. No gene is listed for this step.
Step 10: From the product of step 8: 6-Hydroxymethyl-7,8-dihydropterin diphosphate <=> Dihydropteroate. Reaction R03067. No gene is listed for this step.
Step 11: Dihydropteroate <=> Dihydrofolate. ATP + Dihydropteroate + L-Glutamate <=> ADP + Orthophosphate + Dihydrofolate (R02237, EC 6.3.2.17). Catalysed by folylpolyglutamate synthase: Fpgs1 (105183891).
Step 12: Dihydrofolate <=> Tetrahydrofolate. Tetrahydrofolate + NAD+ <=> Dihydrofolate + NADH + H+ (R00936, EC 1.5.1.3). Catalysed by dihydrofolate reductase: Dhfr (105181710). Alternatively: Tetrahydrofolate + NADP+ <=> Dihydrofolate + NADPH + H+ (R00939, EC 1.5.1.3). Catalysed by dihydrofolate reductase: Dhfr.

[Heme biosynthesis, plants and bacteria, glutamate => heme (module M00121, partly present)]
Step 1: L-Glutamate <=> L-Glutamyl-tRNA(Glu). tRNA(Glu) + L-Glutamate + ATP <=> L-Glutamyl-tRNA(Glu) + Diphosphate + AMP (R05578, EC 6.1.1.17). Catalysed by glutamyl-tRNA synthetase: GluRS-m (105192371); bifunctional glutamyl/prolyl-tRNA synthetase: GluProRS (105186669).
Step 2: L-Glutamyl-tRNA(Glu) <=> (S)-4-Amino-5-oxopentanoate. Reaction R04109. No gene is listed for this step.
Step 3: (S)-4-Amino-5-oxopentanoate <=> 5-Aminolevulinate. Reaction R02272. No gene is listed for this step.
Step 4: 5-Aminolevulinate <=> Porphobilinogen. Reaction R00036. No gene is listed for this step.
Step 5: Porphobilinogen <=> Hydroxymethylbilane. 4 Porphobilinogen + H2O <=> Hydroxymethylbilane + 4 Ammonia (R00084, EC 2.5.1.61). Catalysed by hydroxymethylbilane synthase: l(3)02640 (105189717).
Step 6: Hydroxymethylbilane <=> Uroporphyrinogen III. Hydroxymethylbilane <=> Uroporphyrinogen III + H2O (R03165, EC 4.2.1.75). Catalysed by uroporphyrinogen-III synthase: Uros1 (105189683).
Step 7: Uroporphyrinogen III <=> Coproporphyrinogen III. Uroporphyrinogen III <=> Coproporphyrinogen III + 4 CO2 (R03197, EC 4.1.1.37). Catalysed by uroporphyrinogen decarboxylase: Urod (105180465).
Step 8: Coproporphyrinogen III <=> Protoporphyrinogen IX. Coproporphyrinogen III + Oxygen <=> Protoporphyrinogen IX + 2 CO2 + 2 H2O (R03220, EC 1.3.3.3). Catalysed by coproporphyrinogen III oxidase: Coprox (105186017).
Step 9: Protoporphyrinogen IX <=> Protoporphyrin. Protoporphyrinogen IX + 3 Oxygen <=> Protoporphyrin + 3 Hydrogen peroxide (R03222, EC 1.3.3.4). Catalysed by protoporphyrinogen/coproporphyrinogen III oxidase: Ppox (105189896).
Step 10: Protoporphyrin <=> Heme. Protoporphyrin + Fe2+ <=> Heme + 2 H+ (R00310, EC 4.98.1.1). Catalysed by protoporphyrin/coproporphyrin ferrochelatase: FeCH (105185724).

[Heparan sulfate degradation (module M00078, partly present)]
Step 1: Heparan sulfate <=> (GlcA)2 (GlcN)1 (GlcNAc)1 (LIdoA)1 (S)4. Heparan sulfate + H2O <=> Heparan sulfate + G13034 (R07811, EC 3.2.1.166). Catalysed by heparanase: 105180876.
Step 2: (GlcA)2 (GlcN)1 (GlcNAc)1 (LIdoA)1 (S)4 <=> (GlcA)2 (GlcN)1 (GlcNAc)1 (LIdoA)1 (S)3. G13034 + H2O <=> G13035 + Sulfate (R07812, EC 3.1.6.13). Catalysed by iduronate 2-sulfatase: Ids (105185301).
Step 3: (GlcA)2 (GlcN)1 (GlcNAc)1 (LIdoA)1 (S)3 <=> (GlcA)2 (GlcN)1 (GlcNAc)1 (S)3. Reaction R07813. No gene is listed for this step.
Step 4: (GlcA)2 (GlcN)1 (GlcNAc)1 (S)3 <=> (GlcA)2 (GlcN)1 (GlcNAc)1 (S)2. G13036 + H2O <=> G13037 + Sulfate (R07814, EC 3.10.1.1). Catalysed by N-sulfoglucosamine sulfohydrolase: Sgsh (105188180).
Step 5: (GlcA)2 (GlcN)1 (GlcNAc)1 (S)2 <=> (GlcA)2 (GlcNAc)2 (S)2. Acetyl-CoA + G13037 <=> CoA + G13038 (R07815, EC 2.3.1.78). Catalysed by heparan-alpha-glucosaminide N-acetyltransferase: 105181483, 105186152.
Step 6: (GlcA)2 (GlcNAc)2 (S)2 <=> (GlcA)2 (GlcNAc)1 (S)2. G13038 + H2O <=> G13039 + N-Acetyl-D-glucosamine (R07816, EC 3.2.1.50). Catalysed by alpha-N-acetylglucosaminidase: Naglu (105191278).
Step 7: (GlcA)2 (GlcNAc)1 (S)2 <=> (GlcA)2 (GlcNAc)1 (S)1. Reaction R07817. No gene is listed for this step.
Step 8: (GlcA)2 (GlcNAc)1 (S)1 <=> (GlcA)1 (GlcNAc)1 (S)1. G13040 + H2O <=> G09660 + D-Glucuronate (R07818, EC 3.2.1.31). Catalysed by beta-glucuronidase: 105182676.
Step 9: (GlcA)1 (GlcNAc)1 (S)1 <=> (GlcA)1 (GlcNAc)1. G09660 + H2O <=> G02632 + Sulfate (R07819, EC 3.1.6.14). Catalysed by N-acetylglucosamine-6-sulfatase: 105183028.

[Ubiquinone biosynthesis, eukaryotes, 4-hydroxybenzoate + polyprenyl-PP => ubiquinone (module M00128, partly present)]
Step 1: 4-Hydroxybenzoate + all-trans-Polyprenyl diphosphate <=> 4-Hydroxy-3-polyprenylbenzoate. all-trans-Polyprenyl diphosphate + 4-Hydroxybenzoate <=> 4-Hydroxy-3-polyprenylbenzoate + Diphosphate (R05000, EC 2.5.1.39). Catalysed by 4-hydroxybenzoate polyprenyltransferase: Coq2 (105191117).
Step 2: 4-Hydroxy-3-polyprenylbenzoate <=> 3,4-Dihydroxy-5-polyprenylbenzoate. 4-Hydroxy-3-polyprenylbenzoate + 2 Reduced [2Fe-2S] ferredoxin + Oxygen + 2 H+ <=> 3,4-Dihydroxy-5-polyprenylbenzoate + 2 Oxidized [2Fe-2S] ferredoxin + H2O (R08770, EC 1.14.15.45). Catalysed by 4-hydroxy-3-polyprenylbenzoate 5-hydroxylase / 2-methoxy-6-polyprenylphenol 4-hydroxylase: 105191106.
Step 3: 3,4-Dihydroxy-5-polyprenylbenzoate <=> 3-Methoxy-4-hydroxy-5-polyprenylbenzoate. 3,4-Dihydroxy-5-polyprenylbenzoate + S-Adenosyl-L-methionine <=> 3-Methoxy-4-hydroxy-5-polyprenylbenzoate + S-Adenosyl-L-homocysteine (R08771, EC 2.1.1.114). Catalysed by polyprenyldihydroxybenzoate methyltransferase / 3-demethylubiquinol 3-O-methyltransferase: 105181953, 105184787.
Step 4: 3-Methoxy-4-hydroxy-5-polyprenylbenzoate <=> 2-Polyprenyl-6-methoxyphenol. Reaction R08772. No gene is listed for this step.
Step 5: 2-Polyprenyl-6-methoxyphenol <=> 2-Methoxy-6-all-trans-polyprenyl-1,4-benzoquinol. 2-Polyprenyl-6-methoxyphenol + 2 Reduced [2Fe-2S] ferredoxin + Oxygen + 2 H+ <=> 2-Methoxy-6-all-trans-polyprenyl-1,4-benzoquinol + 2 Oxidized [2Fe-2S] ferredoxin + H2O (R13426, EC 1.14.15.46). Catalysed by 4-hydroxy-3-polyprenylbenzoate 5-hydroxylase / 2-methoxy-6-polyprenylphenol 4-hydroxylase: 105191106.
Step 6: 2-Methoxy-6-all-trans-polyprenyl-1,4-benzoquinol <=> 5-Methoxy-2-methyl-3-(all-trans-polyprenyl)benzene-1,4-diol. S-Adenosyl-L-methionine + 2-Methoxy-6-all-trans-polyprenyl-1,4-benzoquinol <=> S-Adenosyl-L-homocysteine + 5-Methoxy-2-methyl-3-(all-trans-polyprenyl)benzene-1,4-diol (R09737, EC 2.1.1.201). Catalysed by 2-methoxy-6-polyprenyl-1,4-benzoquinol methylase: Coq5 (105187436).
Step 7: 5-Methoxy-2-methyl-3-(all-trans-polyprenyl)benzene-1,4-diol => 2-Polyprenyl-3-methyl-6-methoxy-1,4-benzoquinone. Reaction R13456. No gene is listed for this step.
Step 8: 2-Polyprenyl-3-methyl-6-methoxy-1,4-benzoquinone <=> 2-Polyprenyl-3-methyl-5-hydroxy-6-methoxy-1,4-benzoquinone. 2-Polyprenyl-3-methyl-6-methoxy-1,4-benzoquinone + NADH + Oxygen <=> 2-Polyprenyl-3-methyl-5-hydroxy-6-methoxy-1,4-benzoquinone + NAD+ + H2O (R13408, EC 1.14.13.253). Catalysed by 3-demethoxyubiquinone 3-hydroxylase (NADH): Coq7 (105191691).
Step 9: 2-Polyprenyl-3-methyl-5-hydroxy-6-methoxy-1,4-benzoquinone <=> Ubiquinone. 2-Polyprenyl-3-methyl-5-hydroxy-6-methoxy-1,4-benzoquinone + S-Adenosyl-L-methionine <=> Ubiquinone + S-Adenosyl-L-homocysteine (R08781, EC 2.1.1.64). Catalysed by polyprenyldihydroxybenzoate methyltransferase / 3-demethylubiquinol 3-O-methyltransferase: 105181953, 105184787.

[De novo pyrimidine biosynthesis, glutamine (+ PRPP) => UMP (module M00051, partly present)]
Step 1: L-Glutamine <=> Carbamoyl phosphate. 2 ATP + L-Glutamine + HCO3- + H2O <=> 2 ADP + Orthophosphate + L-Glutamate + Carbamoyl phosphate (R00575, EC 6.3.5.5). Catalysed by carbamoyl-phosphate synthase / aspartate carbamoyltransferase / dihydroorotase: rudimentary (105191437).
Step 2: Carbamoyl phosphate <=> N-Carbamoyl-L-aspartate. Carbamoyl phosphate + L-Aspartate <=> Orthophosphate + N-Carbamoyl-L-aspartate (R01397, EC 2.1.3.2). Catalysed by carbamoyl-phosphate synthase / aspartate carbamoyltransferase / dihydroorotase: rudimentary.
Step 3: N-Carbamoyl-L-aspartate <=> (S)-Dihydroorotate. (S)-Dihydroorotate + H2O <=> N-Carbamoyl-L-aspartate (R01993, EC 3.5.2.3). Catalysed by carbamoyl-phosphate synthase / aspartate carbamoyltransferase / dihydroorotase: rudimentary.
Step 4: (S)-Dihydroorotate <=> Orotate. (S)-Dihydroorotate + Quinone <=> Orotate + Hydroquinone (R01868, EC 1.3.5.2). Catalysed by dihydroorotate dehydrogenase: Dhod (105185731).
Step 5: Orotate + 5-Phospho-alpha-D-ribose 1-diphosphate <=> Orotidine 5'-phosphate. Orotidine 5'-phosphate + Diphosphate <=> Orotate + 5-Phospho-alpha-D-ribose 1-diphosphate (R01870, EC 2.4.2.10). Catalysed by uridine monophosphate synthetase: r-l (105190409).
Step 6: Orotidine 5'-phosphate <=> UMP. Orotidine 5'-phosphate <=> UMP + CO2 (R00965, EC 4.1.1.23). Catalysed by uridine monophosphate synthetase: r-l.

[C5 isoprenoid biosynthesis, mevalonate pathway (module M00095, partly present)]
Step 1: Acetyl-CoA <=> Acetoacetyl-CoA. Reaction R00238 (Acat1, Acat2, yip2, Mtpbeta), as in step 28 of module M00087.
Step 2: Acetoacetyl-CoA + Acetyl-CoA <=> (S)-3-Hydroxy-3-methylglutaryl-CoA. (S)-3-Hydroxy-3-methylglutaryl-CoA + CoA <=> Acetyl-CoA + H2O + Acetoacetyl-CoA (R01978, EC 2.3.3.10). Catalysed by hydroxymethylglutaryl-CoA synthase: Hmgs (105191116).
Step 3: (S)-3-Hydroxy-3-methylglutaryl-CoA <=> (R)-Mevalonate. (R)-Mevalonate + CoA + 2 NADP+ <=> (S)-3-Hydroxy-3-methylglutaryl-CoA + 2 NADPH + 2 H+ (R02082, EC 1.1.1.34). Catalysed by hydroxymethylglutaryl-CoA reductase (NADPH): Hmgcr (105189357).
Step 4: (R)-Mevalonate <=> (R)-5-Phosphomevalonate. Reaction R02245. No gene is listed for this step.
Step 5: (R)-5-Phosphomevalonate <=> (R)-5-Diphosphomevalonate. ATP + (R)-5-Phosphomevalonate <=> ADP + (R)-5-Diphosphomevalonate (R03245, EC 2.7.4.2). Catalysed by phosphomevalonate kinase: Pmvk (105180937).
Step 6: (R)-5-Diphosphomevalonate <=> Isopentenyl diphosphate. ATP + (R)-5-Diphosphomevalonate <=> ADP + Orthophosphate + Isopentenyl diphosphate + CO2 (R01121, EC 4.1.1.33). Catalysed by diphosphomevalonate decarboxylase: Mvd (105191370).
Step 7: Isopentenyl diphosphate <=> Dimethylallyl diphosphate (R01123, EC 5.3.3.2). Catalysed by isopentenyl-diphosphate Delta-isomerase: Idi (105180604).

[beta-Oxidation, peroxisome, tri/dihydroxycholestanoyl-CoA => choloyl/chenodeoxycholoyl-CoA (module M00862, partly present)]
Step 1: (25S)-3alpha,7alpha,12alpha-Trihydroxy-5beta-cholestan-26-oyl-CoA <=> (24E)-3alpha,7alpha,12alpha-Trihydroxy-5beta-cholest-24-enoyl-CoA. Reaction R08735. No gene is listed for this step.
Step 2: (24E)-3alpha,7alpha,12alpha-Trihydroxy-5beta-cholest-24-enoyl-CoA <=> (24R,25R)-3alpha,7alpha,12alpha,24-Tetrahydroxy-5beta-cholestanoyl-CoA. (24R,25R)-3alpha,7alpha,12alpha,24-Tetrahydroxy-5beta-cholestanoyl-CoA <=> (24E)-3alpha,7alpha,12alpha-Trihydroxy-5beta-cholest-24-enoyl-CoA + H2O (R04813, EC 4.2.1.107). Catalysed by (3R)-3-hydroxyacyl-CoA dehydrogenase / 3a,7a,12a-trihydroxy-5b-cholest-24-enoyl-CoA hydratase / enoyl-CoA hydratase 2: Mfe2.
Step 3: (24R,25R)-3alpha,7alpha,12alpha,24-Tetrahydroxy-5beta-cholestanoyl-CoA <=> 3alpha,7alpha,12alpha-Trihydroxy-5beta-24-oxocholestanoyl-CoA. (24R,25R)-3alpha,7alpha,12alpha,24-Tetrahydroxy-5beta-cholestanoyl-CoA + NAD+ <=> 3alpha,7alpha,12alpha-Trihydroxy-5beta-24-oxocholestanoyl-CoA + NADH + H+ (R04812, EC 1.1.1.-). Catalysed by (3R)-3-hydroxyacyl-CoA dehydrogenase / 3a,7a,12a-trihydroxy-5b-cholest-24-enoyl-CoA hydratase / enoyl-CoA hydratase 2: Mfe2.
Step 4: 3alpha,7alpha,12alpha-Trihydroxy-5beta-24-oxocholestanoyl-CoA <=> Choloyl-CoA. Propanoyl-CoA + Choloyl-CoA <=> CoA + 3alpha,7alpha,12alpha-Trihydroxy-5beta-24-oxocholestanoyl-CoA (R03719, EC 2.3.1.176). Catalysed by sterol carrier protein 2: ScpX.
Step 5: New starting compound: (25S)-3alpha,7alpha-Dihydroxy-5beta-cholestanoyl-CoA <=> (24E)-3alpha,7alpha-Dihydroxy-5beta-cholest-24-enoyl-CoA. Reaction R08740. No gene is listed for this step.
Step 6: (24E)-3alpha,7alpha-Dihydroxy-5beta-cholest-24-enoyl-CoA <=> (24R,25R)-3alpha,7alpha,24-Trihydroxy-5beta-cholestanoyl-CoA. (24E)-3alpha,7alpha-Dihydroxy-5beta-cholest-24-enoyl-CoA + H2O <=> (24R,25R)-3alpha,7alpha,24-Trihydroxy-5beta-cholestanoyl-CoA (R04809, EC 4.2.1.107). Catalysed by (3R)-3-hydroxyacyl-CoA dehydrogenase / 3a,7a,12a-trihydroxy-5b-cholest-24-enoyl-CoA hydratase / enoyl-CoA hydratase 2: Mfe2.
Step 7: (24R,25R)-3alpha,7alpha,24-Trihydroxy-5beta-cholestanoyl-CoA <=> 3alpha,7alpha-Dihydroxy-5beta-24-oxocholestanoyl-CoA. (24R,25R)-3alpha,7alpha,24-Trihydroxy-5beta-cholestanoyl-CoA + NAD+ <=> 3alpha,7alpha-Dihydroxy-5beta-24-oxocholestanoyl-CoA + NADH + H+ (R04810, EC 1.1.1.-). Catalysed by (3R)-3-hydroxyacyl-CoA dehydrogenase / 3a,7a,12a-trihydroxy-5b-cholest-24-enoyl-CoA hydratase / enoyl-CoA hydratase 2: Mfe2.
Step 8: 3alpha,7alpha-Dihydroxy-5beta-24-oxocholestanoyl-CoA <=> Chenodeoxycholoyl-CoA. Propanoyl-CoA + Chenodeoxycholoyl-CoA <=> CoA + 3alpha,7alpha-Dihydroxy-5beta-24-oxocholestanoyl-CoA (R04811, EC 2.3.1.176). Catalysed by sterol carrier protein 2: ScpX.

[N-glycan biosynthesis, complex type (module M00075, partly present)]
Step 1: (GlcNAc)3 (Man)5 (Asn)1 <=> (GlcNAc)3 (Man)3 (Asn)1. G00013 + 2 H2O <=> G00014 + 2 alpha-D-Mannose (R05984, EC 3.2.1.114). Catalysed by alpha-mannosidase II: alpha-Man-IIa (105190974).
Step 2: (GlcNAc)3 (Man)3 (Asn)1 <=> (GlcNAc)4 (Man)3 (Asn)1. UDP-N-acetyl-D-glucosamine + G00014 <=> UDP + G00015 (R05985, EC 2.4.1.143). Catalysed by alpha-1,6-mannosyl-glycoprotein beta-1,2-N-acetylglucosaminyltransferase: Mgat2 (105187914).
Step 3: (GlcNAc)4 (Man)3 (Asn)1 <=> (GlcNAc)5 (Man)3 (Asn)1. UDP-N-acetyl-D-glucosamine + G00015 <=> UDP + G00019 (R05986, EC 2.4.1.144). Catalysed by beta-1,4-mannosyl-glycoprotein beta-1,4-N-acetylglucosaminyltransferase: Mgat3 (105190563).
Step 4: From the product of step 2: (GlcNAc)4 (Man)3 (Asn)1 <=> (GlcNAc)5 (Man)3 (Asn)1. UDP-N-acetyl-D-glucosamine + G00015 <=> UDP + G00020 (R05987, EC 2.4.1.145). Catalysed by alpha-1,3-mannosylglycoprotein beta-1,4-N-acetylglucosaminyltransferase A/B: Mgat4a (105190955).
Step 5: (GlcNAc)5 (Man)3 (Asn)1 <=> (GlcNAc)6 (Man)3 (Asn)1. Reaction R05991. No gene is listed for this step.
Step 6: (GlcNAc)6 (Man)3 (Asn)1 <=> (GlcNAc)7 (Man)3 (Asn)1. Reaction R05992. No gene is listed for this step.
Step 7: From the product of step 2: (GlcNAc)4 (Man)3 (Asn)1 <=> Core fucose. GDP-L-fucose + G00015 <=> GDP + Core fucose (R05988, EC 2.4.1.68). Catalysed by glycoprotein 6-alpha-L-fucosyltransferase: FucT6 (105180734).
Step 8: Core fucose <=> (Gal)2 (GlcNAc)4 (LFuc)1 (Man)3 (Asn)1. Reaction R05989. No gene is listed for this step.
Step 9: (Gal)2 (GlcNAc)4 (LFuc)1 (Man)3 (Asn)1 <=> DS 3. Reaction R05990. No gene is listed for this step.

[Heme biosynthesis, bacteria, glutamyl-tRNA => coproporphyrin III => heme (module M00926, partly present)]
Step 1: L-Glutamyl-tRNA(Glu) <=> (S)-4-Amino-5-oxopentanoate. Reaction R04109. No gene is listed for this step.
Step 2: (S)-4-Amino-5-oxopentanoate <=> 5-Aminolevulinate. Reaction R02272. No gene is listed for this step.
Step 3: 5-Aminolevulinate <=> Porphobilinogen. Reaction R00036. No gene is listed for this step.
Step 4: Porphobilinogen <=> Hydroxymethylbilane. Reaction R00084 (l(3)02640), as in step 5 of module M00121.
Step 5: Hydroxymethylbilane <=> Uroporphyrinogen III. Reaction R03165 (Uros1), as in step 6 of module M00121.
Step 6: Uroporphyrinogen III <=> Coproporphyrinogen III. Reaction R03197 (Urod), as in step 7 of module M00121.
Step 7: Coproporphyrinogen III <=> Coproporphyrin III. Coproporphyrinogen III + 3 Oxygen <=> Coproporphyrin III + 3 Hydrogen peroxide (R04178, EC 1.3.3.15). Catalysed by protoporphyrinogen/coproporphyrinogen III oxidase: Ppox.
Step 8: Coproporphyrin III <=> Fe-coproporphyrin III. Fe-coproporphyrin III + 2 H+ <=> Coproporphyrin III + Fe2+ (R11329, EC 4.99.1.9). Catalysed by protoporphyrin/coproporphyrin ferrochelatase: FeCH.
Step 9: Fe-coproporphyrin III <=> Heme. Reaction R11522. No gene is listed for this step.

[NAD biosynthesis, tryptophan => quinolinate => NAD (module M00912, partly present)]
Step 1: L-Tryptophan <=> L-Formylkynurenine. L-Tryptophan + Oxygen <=> L-Formylkynurenine (R00678, EC 1.13.11.11). Catalysed by tryptophan 2,3-dioxygenase: vermilion (105183494).
Step 2: L-Formylkynurenine <=> L-Kynurenine. L-Formylkynurenine + H2O <=> Formate + L-Kynurenine (R01959, EC 3.5.1.9). Catalysed by arylformamidase: KFase (105184489).
Step 3: L-Kynurenine <=> 3-Hydroxy-L-kynurenine. L-Kynurenine + Oxygen + NADPH + H+ <=> 3-Hydroxy-L-kynurenine + NADP+ + H2O (R01960, EC 1.14.13.9). Catalysed by kynurenine 3-monooxygenase: cn (105181844).
